Cardiolipin Biosynthesis CL(16:1(9Z)/18:4(6Z,9Z,12Z,15Z)/20:3(11Z,14Z,17Z)/16:0) (SMP0284832)

Organism: Mus musculus
Category: Metabolite Pathway / Metabolic

Summary
Cardiolipin (CL) is an important component of the inner mitochondrial membrane where it constitutes about 20% of the total lipid composition. It is essential for the optimal function of numerous enzymes that are involved in mitochondrial energy metabolism (Wikipedia). Cardiolipin biosynthesis occurs mainly in the mitochondria, but there also exists an alternative synthesis route for CDP-diacylglycerol that takes place in the endoplasmic reticulum. This second route may supplement this pathway. All membrane-localized enzymes are coloured dark green in the image. First, dihydroxyacetone phosphate (or glycerone phosphate) from glycolysis is used by the cytosolic enzyme glycerol-3-phosphate dehydrogenase [NAD(+)] to synthesize sn-glycerol 3-phosphate. Second, the mitochondrial outer membrane enzyme glycerol-3-phosphate acyltransferase esterifies an acyl-group to the sn-1 position of sn-glycerol 3-phosphate to form 1-acyl-sn-glycerol 3-phosphate (lysophosphatidic acid or LPA). Third, the enzyme 1-acyl-sn-glycerol-3-phosphate acyltransferase converts LPA into phosphatidic acid (PA or 1,2-diacyl-sn-glycerol 3-phosphate) by esterifying an acyl-group to the sn-2 position of the glycerol backbone. PA is then transferred to the inner mitochondrial membrane to continue cardiolipin synthesis. Fourth, magnesium-dependent phosphatidate cytidylyltransferase catalyzes the conversion of PA into CDP-diacylglycerol. Fifth, CDP-diacylglycerol--glycerol-3-phosphate 3-phosphatidyltransferase synthesizes phosphatidylglycerophosphate (PGP). Sixth, phosphatidylglycerophosphatase and protein-tyrosine phosphatase dephosphorylates PGP to form phosphatidylglycerol (PG). Last, cardiolipin synthase catalyzes the synthesis of cardiolipin by transferring a phosphatidyl group from a second CDP-diacylglycerol to PG. It requires a divalent metal cation cofactor.

Reactions among these elements
1. Dihydroxyacetone phosphate + NADH => Glycerol 3-phosphate + NAD; catalysed by Glycerol-3-phosphate dehydrogenase [NAD(+)], cytoplasmic (Gpd1)
2. LysoPA(16:1(9Z)/0:0) + Stearidonoyl-CoA => Coenzyme A + PA(16:1(9Z)/18:4(6Z,9Z,12Z,15Z)); catalysed by 1-Acyl-sn-glycerol-3-phosphate acyltransferase epsilon

Proteins
Glycerol-3-phosphate dehydrogenase [NAD(+)], cytoplasmic (Gpd1, P13707); Glycerol-3-phosphate dehydrogenase [NAD(+)], cytoplasmic (Gpd1, Q5DTS5); 1-Acyl-sn-glycerol-3-phosphate acyltransferase epsilon (Agpat5, Q9D1E8); 1-acyl-sn-glycerol-3-phosphate acyltransferase epsilon (Agpat5, Q8CGN6); Phosphatidate cytidylyltransferase 2 (Cds2, Q99L43); Phosphatidate cytidylyltransferase 2 (Cds2, Q6NSU1); CDP-diacylglycerol--glycerol-3-phosphate 3-phosphatidyltransferase, mitochondrial (Pgs1, Q8BHF7); CDP-diacylglycerol--glycerol-3-phosphate 3-phosphatidyltransferase, mitochondrial (Pgs1, Q8R4R7); Phosphatidylglycerophosphatase and protein-tyrosine phosphatase 1 (Ptpmt1, Q66GT5); Phosphatidylglycerophosphatase and protein-tyrosine phosphatase 1 (Ptpmt1, Q9D622); Glycerol-3-phosphate acyltransferase; Cardiolipin synthase

Genes in the diagram
Gpam, Crls1

Metabolites
Coenzyme A; Cytidine monophosphate; Cytidine triphosphate; Dihydroxyacetone phosphate; Glycerol 3-phosphate; Hydrogen Ion; LysoPA(16:1(9Z)/0:0); NAD; NADH; PA(16:1(9Z)/18:4(6Z,9Z,12Z,15Z)); PG(16:0/16:0); Phosphate; Pyrophosphate; Stearidonoyl-CoA; Water

References
PMID 3027100, PMID 3755721, PMID 3015943, PMID 1721057, PMID 16682971, PMID 16141072